AGORA2 Streptococcus pneumoniae 2070425, a genome-scale metabolic model of Streptococcus pneumoniae 2070425: subsystems with one or two reactions

Benzoate degradation
1. 4-oxalocrotonate tautomerase, EC 5.3.2.6
   2-Hydroxymuconate <=> 4-Oxalocrotonate  (cytosol)
   Genes: AMCSP05_RS07915

Butanoate metabolism
1. acetolactate decarboxylase, EC 4.1.1.5
   (S)-2-Acetolactate + H+ => (R)-Acetoin + CO2  (cytosol)
   Genes: AMCSP05_RS09610
2. acetoin dehydrogenase complex, EC 2.3.1.190
   (R)-Acetoin + CoA + NAD+ <=> Acetaldehyde + Acetyl-CoA + H+ + NADH  (cytosol)
   Genes: AMCSP05_RS08590 and AMCSP05_RS08600 and AMCSP05_RS08585 and AMCSP05_RS08595

Fatty acid oxidation
1. Acetyl Coenzyme A Acp Transacylase, EC 2.3.1.38
   acyl carrier protein + Acetyl-CoA <=> Acetyl-ACP + CoA  (cytosol)
   Genes: AMCSP05_RS05355 and AMCSP05_RS05380
2. Malonyl Coenzyme A-Acp Transacylase, EC 2.3.1.85
   acyl carrier protein + Malonyl-CoA <=> CoA + Malonyl-[acyl-carrier protein]  (cytosol)
   Genes: AMCSP05_RS05370

Ascorbate and aldarate metabolism
1. L-ascorbate 6-phosphate lactonase, EC 3.1.1.-
   L-ascorbate-6-phosphate + H2O => 3-keto-L-gulonate-6-phosphate + H+  (cytosol)
   Genes: AMCSP05_RS12860

Beta-alanine metabolism
1. Aspartate 1-Decarboxylase, EC 4.1.1.11, 4.1.1.15
   L-aspartate + H+ => beta-alanine + CO2  (cytosol)

Biotin metabolism
1. biotin-carboxyl-carrier-protein:carbon-dioxide ligase (ADP-forming)
   Holocarboxylase (biotin covalent bound to Lys residue of apoC) + ATP + Bicarbonate => ADP + Carboxybiotin-carboxyl-carrier protein + H+ + phosphate  (cytosol)
   Genes: AMCSP05_RS11795 and AMCSP05_RS05385 and unknown gene and AMCSP05_RS05395

Citric acid cycle
1. fumarate reductase, EC 1.3.99.1
   2-Demethylmenaquinol 8 + Fumarate => 2-Demethylmenaquinone 8 + Succinate  (cytosol)

Lipopolysaccharide biosynthesis
1. Glucosyltransferase IV, reversible, EC 2.4.1.-
   phosphate + Sucrose <=> D-Fructose + D-Glucose 1-phosphate  (cytosol)
   Genes: AMCSP05_RS11760

tRNA Charging
1. glutamyl-tRNA reductase, EC 1.2.1.70
   L-Glutamyl-tRNA(Glu) + H+ + NADPH => L-Glutamate 1-semialdehyde + NADP+ + tRNA (Glu)  (cytosol)
2. Glutamyl-tRNA synthetase, EC 6.1.1.17
   ATP + L-glutamate + tRNA (Glu) => AMP + L-Glutamyl-tRNA(Glu) + Diphosphate  (cytosol)
   Genes: AMCSP05_RS13240

Miscellaneous
1. Carboxylic Acid Dissociation, EC 4.2.1.1
   CO2 + H2O <=> H+ + Bicarbonate  (cytosol)
   Genes: AMCSP05_RS03645

Histidine metabolism
1. Histidinol-phosphate aminotransferase (EC 2.6.1.9)
   2-Oxoglutarate + L-Histidinol phosphate <=> L-glutamate + 3-(Imidazol-4-yl)-2-oxopropyl phosphate  (cytosol)
   Genes: 914133.3.978_9.peg

Biosynthesis of siderophore group nonribosomal peptides
1. isochorismatase, EC 3.3.2.1
   H2O + Isochorismate => 2,3-Dihydro-2,3-dihydroxybenzoate + Pyruvate  (cytosol)
   Genes: AMCSP05_RS11110

Glyoxylate and dicarboxylate metabolism
1. Phosphoglycolate Phosphatase, EC 3.1.3.18
   2-phosphonatoglycolate(3-) + H2O => glycolate + phosphate  (cytosol)
   Genes: AMCSP05_RS04010

Oxidative phosphorylation
1. Inorganic Diphosphatase, EC 3.6.1.1
   H2O + Diphosphate => H+ + 2 phosphate  (cytosol)
   Genes: AMCSP05_RS10265

Lipoate metabolism
1. RE1944, EC 2.3.1.65
   ATP + Lipoate <=> lipoyl-AMP(1-) + Diphosphate  (cytosol)
   Genes: AMCSP05_RS08580

ROS detoxification
1. Superoxide Dismutase, EC 1.15.1.1
   2 H+ + 2 superoxide => Hydrogen peroxide + O2  (cytosol)
   Genes: AMCSP05_RS06840
2. hydrogen peroxide reductase (thioredoxin), EC 1.11.1.7
   Hydrogen peroxide + Reduced thioredoxin => 2 H2O + Oxidized thioredoxin  (cytosol)
   Genes: AMCSP05_RS11170

Others
1. Peptide-methionine thioredoxin-disulfide S-oxidoreductase
   H2O + Peptide-L-methionine + Oxidized thioredoxin <=> Peptide-L-methionine (R)-S-oxide + Reduced thioredoxin  (cytosol)
   Genes: AMCSP05_RS06395 or AMCSP05_RS09455

Sulfur metabolism
1. Thioredoxin reductase (EC 1.8.1.9)
   H+ + NADPH + Oxidized thioredoxin <=> NADP+ + Reduced thioredoxin  (cytosol)
   Genes: AMCSP05_RS09910 or AMCSP05_RS10415

Methane metabolism
1. D-Xylulose-5-phosphate:formaldehyde glycolaldehydetransferase
   formaldehyde + D-xylulose 5-phosphate(2-) <=> glycerone + Glyceraldehyde 3-phosphate  (cytosol)

Unassigned
1. ATP:(R)-Glycerate 3-Phosphotransferase Ec:2.7.1.31
   ATP + D-glycerate => 3-Phospho-D-glycerate + ADP + H+  (cytosol)
   Genes: AMCSP05_RS14130 or AMCSP05_RS05990 or AMCSP05_RS08510